Lysine degradation - Legionella pneumophila 2300/99 Alcoy (serogroup 1)
KEGG pathway lpa00310
Organism: Legionella pneumophila 2300/99 Alcoy (serogroup 1) (Prokaryotes > Bacteria > other Gammaproteobacteria > Legionella)
Derived from the reference map by orthology, which does not show that the pathway is active here.
Class: Metabolism > Amino acid metabolism

## Reactions
5-Aminopentanoate <=> 5-Oxopentanoate. 5-Aminopentanoate + 2-Oxoglutarate <=> 5-Oxopentanoate + L-Glutamate (R02274, EC 2.6.1.48). Catalysed by 4-aminobutyrate aminotransferase / (S)-3-amino-2-methylpropionate transaminase / 5-aminovalerate transaminase: gabT (lpa_00427).
5-Oxopentanoate <=> Glutarate. 5-Oxopentanoate + NAD+ + H2O <=> Glutarate + NADH + H+ (R02401, EC 1.2.1.20). Catalysed by succinate-semialdehyde dehydrogenase / glutarate-semialdehyde dehydrogenase: gabD (lpa_02300).
Glutaryl-CoA => Crotonoyl-CoA. Glutaryl-CoA + Electron-transferring flavoprotein <=> Crotonoyl-CoA + Reduced electron-transferring flavoprotein + CO2 (R02488, EC 1.3.8.6). Catalysed by glutaryl-CoA dehydrogenase: lpa_03772.
Crotonoyl-CoA => (S)-3-Hydroxybutanoyl-CoA. (S)-3-Hydroxybutanoyl-CoA <=> Crotonoyl-CoA + H2O (R03026, EC 4.2.1.17). Catalysed by 3-hydroxyacyl-CoA dehydrogenase / enoyl-CoA hydratase / 3-hydroxybutyryl-CoA epimerase: yfcX (lpa_02315).
(S)-3-Hydroxybutanoyl-CoA <=> Acetoacetyl-CoA. (S)-3-Hydroxybutanoyl-CoA + NAD+ <=> Acetoacetyl-CoA + NADH + H+ (R01975, EC 1.1.1.35). Catalysed by 3-hydroxyacyl-CoA dehydrogenase / enoyl-CoA hydratase / 3-hydroxybutyryl-CoA epimerase: yfcX.
Acetoacetyl-CoA => Acetyl-CoA. 2 Acetyl-CoA <=> CoA + Acetoacetyl-CoA (R00238, EC 2.3.1.9). Catalysed by acetyl-CoA C-acetyltransferase: paaJ (lpa_02637), lpa_02316.
L-2-Aminoadipate 6-semialdehyde <=> L-2-Aminoadipate (R13037). Catalysed by L-aminoadipate-semialdehyde dehydrogenase: lpa_01995.
[Dihydrolipoyllysine-residue succinyltransferase] S-glutaryldihydrolipoyllysine => Glutaryl-CoA. Glutaryl-CoA + Enzyme N6-(dihydrolipoyl)lysine <=> CoA + [Dihydrolipoyllysine-residue succinyltransferase] S-glutaryldihydrolipoyllysine (R02571, EC 2.3.1.61). Catalysed by 2-oxoglutarate dehydrogenase E2 component (dihydrolipoamide succinyltransferase): lpa_00851.
Enzyme N6-(dihydrolipoyl)lysine => Enzyme N6-(lipoyl)lysine. Enzyme N6-(dihydrolipoyl)lysine + NAD+ <=> Enzyme N6-(lipoyl)lysine + NADH + H+ (R07618, EC 1.8.1.4). Catalysed by dihydrolipoyl dehydrogenase: lpdA (lpa_02193).
D-Lysine <=> 6-Amino-2-oxohexanoate. D-Lysine + 2-Oxo acid <=> 6-Amino-2-oxohexanoate + D-Amino acid (R02851, EC 2.6.1.21). Catalysed by D-alanine transaminase: lpa_02202.
